One subsystem of AGORA2 Helicobacter pylori Hp H 11, a genome-scale metabolic model of Helicobacter pylori Hp H 11, version 2.01: 8 reactions and 8 genes.
Reactions are grouped by the subsystem they have in other AGORA2 strains.

- Fe2+ + Protoporphyrin -> 2 H+ + Protoheme in the cytoplasm. Ferrochelatase, Cytosol, encoded by AYS41_RS02945. MetaNetX MNXR70157.
- L-Glutamate 1-semialdehyde <-> 5-Amino-4-oxopentanoate in the cytoplasm. glutamate-1-semialdehyde aminotransferase (EC 5.4.3.8), encoded by AYS41_RS02630. MetaNetX MNXR2422.
- 2 5-Amino-4-oxopentanoate -> 2 H2O + H+ + Porphobilinogen in the cytoplasm. Porphobilinogen Synthase (EC 4.2.1.24), encoded by AYS41_RS01900. Rhea 24067; KEGG R00036; MetaNetX MNXR103095.
- H2O + 4 Porphobilinogen -> Hydroxymethylbilane + 4 Ammonium in the cytoplasm. Hydroxymethylbilane Synthase (EC 2.5.1.61, 4.3.1.8), encoded by AYS41_RS02285. Rhea 13188; KEGG R00084; MetaNetX MNXR100658.
- Hydroxymethylbilane -> H2O + Uroporphyrinogen III in the cytoplasm. Uroporphyrinogen-Iii Synthase (EC 4.2.1.75), encoded by WP_001207056.1 or AYS41_RS07035. KEGG R03165; MetaNetX MNXR105139.
- 4 H+ + Uroporphyrinogen III -> 4 CO2 + Coproporphyrinogen III in the cytoplasm. Uroporphyrinogen Decarboxylase (Uroporphyrinogen Iii) (EC 4.1.1.37), encoded by AYS41_RS03840. KEGG R03197; MetaNetX MNXR105140.
- Coproporphyrinogen III + 2 H+ + O2 -> 2 CO2 + 2 H2O + Protoporphyrinogen IX in the cytoplasm. Coproporphyrinogen Oxidase (O2 Required) (EC 1.3.3.3), encoded by AYS41_RS07045. Rhea 18260; KEGG R03220; MetaNetX MNXR96880.
- UroporphyrinogenI + 4 H+ -> 4 CO2 + Coproporphyrinogen I in the cytoplasm. uroporphyrinogen decarboxylase (uroporphyrinogen I) (EC 4.1.1.37), encoded by AYS41_RS03840. MetaNetX MNXR5289.

Subsystem: Heme synthesis